RNA degradation - Pseudoalteromonas sp. MM1
KEGG pathway psmm03018
Organism: Pseudoalteromonas sp. MM1 (Prokaryotes > Bacteria > other Gammaproteobacteria > Pseudoalteromonas)
Projected from a reference pathway through KEGG orthologs, so not all of it need apply to this organism.
Class: Genetic Information Processing > Folding, sorting and degradation

[Genes]
- rppH (PspMM1_23970): RNA pyrophosphohydrolase [K08311; EC 3.6.1.-]
- ams (PspMM1_13300): ribonuclease E [K08300; EC 3.1.26.12]
- rhlB (PspMM1_01230): ATP-dependent RNA helicase RhlB [K03732; EC 5.6.2.7]
- eno (PspMM1_23990): enolase [K01689; EC 4.2.1.11]
- pnp (PspMM1_10750): polyribonucleotide nucleotidyltransferase [K00962; EC 2.7.7.8]
- rhlE (PspMM1_12050): ATP-dependent RNA helicase RhlE [K11927; EC 5.6.2.7]
- PspMM1_25070: ATP-dependent RNA helicase RhlE [K11927; EC 5.6.2.7]
- PspMM1_32160: DEAD/DEAH box helicase [K11927; EC 5.6.2.7]
- PspMM1_36430: RNA helicase [K11927; EC 5.6.2.7]
- rnr (PspMM1_26630): ribonuclease R [K12573; EC 3.1.13.1]
- deaD (PspMM1_10550): ATP-dependent RNA helicase DeaD [K05592; EC 5.6.2.7]
- PspMM1_05850: ATP-dependent DNA helicase RecQ [K03654; EC 5.6.2.4]
- PspMM1_32640: hypothetical protein [K03654; EC 5.6.2.4]
- rho (PspMM1_01210): transcription termination factor Rho [K03628]
- dnaK (PspMM1_35650): chaperone protein DnaK [K04043]
- groL1 (PspMM1_29340): 60 kDa chaperonin 1 [K04077; EC 5.6.1.7]
- hfq (PspMM1_29220): RNA-binding protein Hfq [K03666]
- ppk (PspMM1_28820): polyphosphate kinase [K00937; EC 2.7.4.1]
- pcnB (PspMM1_25410): poly(A) polymerase I [K00970; EC 2.7.7.19]
